Path2Models BMID000000141170: Phenylalanine, tyrosine and tryptophan biosynthesis
Organism: Vibrio parahaemolyticus serotype O3:K6 (strain RIMD 2210633)
32 reactions and 43 genes.
The model assigns no subsystems; reactions are grouped by the KEGG pathway of their KEGG reaction, so a group may be only a fragment of its pathway. Arrows are two-way because the pipeline did not curate directions.

reaction | equation | compartment | EC | gene rule | PMID
MNXR5139_i: L-serine hydro-lyase [adding 1-C-(indol-3-yl)glycerol 3-phosphate; L-tryptophan and glyceraldehyde-3-phosphate-forming] | H2O + D-glyceraldehyde 3-phosphate + L-tryptophan zwitterion <=> L-serine + (1S,2R)-1-C-(indol-3-yl)glycerol 3-phosphate(2-) | intracellular | 4.2.1.20 | trpB [VP1960] or trpA [VP1961] or trpB [VPA0585] or MetaCyc_GHK4_3817_MONOMER or MetaCyc_GHK4_2015_MONOMER or MetaCyc_GHK4_2016_MONOMER | -
MNXR5141_i: (1S,2R)-1-C-(indol-3-yl)glycerol 3-phosphate D-glyceraldehyde-3-phosphate-lyase | indole + D-glyceraldehyde 3-phosphate <=> (1S,2R)-1-C-(indol-3-yl)glycerol 3-phosphate(2-) | intracellular | 4.1.2.8, 4.2.1.20 | trpA [VP1961] or MetaCyc_GHK4_3817_MONOMER or MetaCyc_GHK4_2015_MONOMER or MetaCyc_GHK4_2016_MONOMER | -
MNXR3091_i: 1-(2-Carboxyphenylamino)-1-deoxy-D-ribulose-5-phosphate carboxy-lyase(cyclizing) | H(+) + 1-(2-carboxylatophenylamino)-1-deoxy-D-ribulose 5-phosphate(3-) <=> CO(2) + H2O + (1S,2R)-1-C-(indol-3-yl)glycerol 3-phosphate(2-) | intracellular | 4.1.1.48 | trpCF [VP1959] or MetaCyc_GHK4_2014_MONOMER | -
MNXR4404_i: prephenate hydro-lyase (decarboxylating; phenylpyruvate-forming) | H(+) + prephenate <=> CO(2) + H2O + keto-phenylpyruvate | intracellular | 1.3.1.12, 4.2.1.51, 4.2.1.91 | VP_RS15200 [VP3065] or pheA [VP0555] or MetaCyc_GHK4_567_MONOMER | -
MNXR8552_i: L-arogenate hydro-lyase (decarboxylating; L-phenylalanine-forming) | H(+) + L-arogenate(1-) <=> CO(2) + H2O + L-phenylalanine | intracellular | 4.2.1.51, 4.2.1.91 | VP_RS15200 [VP3065] or pheA [VP0555] | -
MNXR4402_i: Prephenate:NAD+ oxidoreductase(decarboxylating) | prephenate + NAD(+) <=> NADH(2-) + CO(2) + 3-(4-hydroxyphenyl)pyruvate | intracellular | 1.3.1.12, 1.3.1.43, 1.3.1.52 | tyrA [VP0547] or MetaCyc_GHK4_559_MONOMER | -
MNXR32524_i: L-tyrosine:2-oxoglutarate aminotransferase | 2-oxoglutarate + L-tyrosine zwitterion <=> 3-(4-hydroxyphenyl)pyruvate + L-glutamate | intracellular | 2.6.1.1, 2.6.1.5, 2.6.1.57, 2.6.1.9 | VP_RS19660 [VPA0936] or hisC [VP1139] or VP_RS09230 [VP1900] | -
MNXR4403_i: Prephenate:NADP+ oxidoreductase(decarboxylating) | CO(2) + 3-(4-hydroxyphenyl)pyruvate + NADPH <=> NADP(+) + prephenate | intracellular | 1.3.1.13, 1.3.1.43 | tyrA [VP0547] | -
MNXR55917_i: Shikimate:NADP+ 3-oxidoreductase | H(+) + NADPH + 3-Dehydroshikimate <=> NADP(+) + shikimate | intracellular | 1.1.1.25, 1.1.1.282 | aroE [VP3033] or MetaCyc_GHK4_3176_MONOMER | -
MNXR4842_i: ATP:shikimate 3-phosphotransferase | H(+) + 3-phosphoshikimate + ADP <=> ATP + shikimate | intracellular | 2.7.1.71 | aroK [VP2745] or MetaCyc_GHK4_2839_MONOMER | -
MNXR59365_i: Shikimate:pyrroloquinoline-quinone 3-oxidoreductase | 3-Dehydroshikimate + pyrroloquinoline quinol(3-) <=> pyrroloquinoline quinone + shikimate | intracellular | 1.1.5.8, 1.1.99.25 | aroE [VP3033] | -
MNXR56274_i: shikimate:NAD+ 3-oxidoreductase | H(+) + NADH(2-) + 3-Dehydroshikimate <=> shikimate + NAD(+) | intracellular | 1.1.1.-, 1.1.1.25, 1.1.1.282 | aroE [VP3033] | -
MNXR7121_i: L-phenylalanine:NAD+ oxidoreductase (deaminating) | H2O + NAD(+) + L-phenylalanine <=> H(+) + NADH(2-) + NH4(+) + keto-phenylpyruvate | intracellular | 1.4.1.20, 1.4.1.9 | hisC [VP1139] or VP_RS09230 [VP1900] or VP_RS19660 [VPA0936] | -
MNXR729_i: chorismate pyruvate-lyase (amino-accepting; anthranilate-forming) | H(+) + anthranilate + H2O + pyruvate <=> NH4(+) + chorismate(2-) | intracellular | 4.1.3.27 | VP_RS09520 [VP1956] or VP_RS09525 [VP1957] | -
MNXR1160_i: 5-O-(1-Carboxyvinyl)-3-phosphoshikimate phosphate-lyase (chorismate-forming) | chorismate(2-) + phosphate <=> 5-O-(1-carboxylatovinyl)-3-phosphonatoshikimate | intracellular | 4.2.3.5 | aroC [VP2202] or MetaCyc_GHK4_2259_MONOMER | -
MNXR4464_i: Phosphoenolpyruvate:3-phosphoshikimate 5-O-(1-carboxyvinyl)-transferase | 3-phosphoshikimate + phosphoenolpyruvate <=> 5-O-(1-carboxylatovinyl)-3-phosphonatoshikimate + phosphate | intracellular | 2.5.1.19 | aroA [VP1020] or MetaCyc_GHK4_1068_MONOMER | -
MNXR32743_i: Chorismate pyruvate-lyase (amino-accepting) | H(+) + anthranilate + pyruvate + L-glutamate <=> chorismate(2-) + L-glutamine zwitterion | intracellular | 4.1.3.27 | VP_RS09520 [VP1956] or VP_RS09525 [VP1957] or MetaCyc_GHK4_2011_MONOMER or MetaCyc_GHK4_3079_MONOMER or MetaCyc_GHK4_2012_MONOMER | -
MNXR1159_i: Chorismate pyruvatemutase | chorismate(2-) <=> prephenate | intracellular | 5.4.99.5 | tyrA [VP0547] or pheA [VP0555] or MetaCyc_GHK4_567_MONOMER | -
MNXR8691_i: L-arogenate:2-oxoglutarate aminotransferase | oxaloacetate + L-arogenate(1-) <=> L-aspartate(1-) + prephenate | intracellular | 2.6.1.57, 2.6.1.78 | VP_RS09230 [VP1900] | -
MNXR33976_i: L-arogenate:2-oxoglutarate aminotransferase | 2-oxoglutarate + L-arogenate(1-) <=> prephenate + L-glutamate | intracellular | 2.6.1.79 | VP_RS09230 [VP1900] | -
MNXR32168_i: L-Phenylalanine:2-oxoglutarate aminotransferase | 2-oxoglutarate + L-phenylalanine <=> keto-phenylpyruvate + L-glutamate | intracellular | 2.6.1.1, 2.6.1.24, 2.6.1.42, 2.6.1.5, 2.6.1.57, 2.6.1.58, 2.6.1.60, 2.6.1.7, 2.6.1.9 | VP_RS09230 [VP1900] or hisC [VP1139] or VP_RS19660 [VPA0936] or MetaCyc_GHK4_4169_MONOMER or MetaCyc_GHK4_1951_MONOMER | -
MNXR10200_i: L-Phenylalanine:oxygen oxidoreductase (deaminating) | H2O + dioxygen + L-phenylalanine <=> NH4(+) + keto-phenylpyruvate + hydrogen peroxide | intracellular | 1.4.3.2 | hisC [VP1139] or VP_RS09230 [VP1900] or VP_RS19660 [VPA0936] | -
MNXR14134_i: L-Tyrosine:oxygen oxidoreductase (deaminating) | H(+) + H2O + dioxygen + L-tyrosine zwitterion <=> H(+) + NH4(+) + 3-(4-hydroxyphenyl)pyruvate + hydrogen peroxide | intracellular | 1.4.3.2 | hisC [VP1139] or VP_RS09230 [VP1900] or VP_RS19660 [VPA0936] | -
MNXR18726_i: L-tyrosine:pyruvate aminotransferase | pyruvate + L-tyrosine zwitterion <=> 3-(4-hydroxyphenyl)pyruvate + L-alanine zwitterion | intracellular | 2.6.1.58 | hisC [VP1139] or VP_RS09230 [VP1900] or VP_RS19660 [VPA0936] | -
MNXR8072_i: L-phenylalanine:pyruvate aminotransferase | pyruvate + L-phenylalanine <=> keto-phenylpyruvate + L-alanine zwitterion | intracellular | 2.6.1.58 | hisC [VP1139] or VP_RS09230 [VP1900] or VP_RS19660 [VPA0936] | -
MNXR4243_i: L-Phenylalanine,tetrahydrobiopterin:oxygen oxidoreductase (4-hydroxylating) | 5,6,7,8-tetrahydrobiopterin + dioxygen + L-phenylalanine <=> H2O + D-erythro-7,8-dihydrobiopterin + L-tyrosine zwitterion | intracellular | 1.14.16.1 | phhA [VPA0576] | -
MNXR5140_i: L-serine hydro-lyase (adding indole; L-tryptophan-forming) | H2O + L-tryptophan zwitterion <=> indole + L-serine | intracellular | 4.2.1.122, 4.2.1.20 | trpB [VP1960] or trpB [VPA0585] or trpA [VP1961] or MetaCyc_GHK4_3817_MONOMER or MetaCyc_GHK4_2015_MONOMER or MetaCyc_GHK4_2016_MONOMER | -
MNXR1486_i: Phosphoenolpyruvate:D-erythrose-4-phosphate C-(1-carboxyvinyl)transferase (phosphate hydrolysing, 2-carboxy-2-oxoethyl-forming) | H2O + D-erythrose 4-phosphate(2-) + phosphoenolpyruvate <=> 7-phospho-2-dehydro-3-deoxy-D-arabino-heptonate + phosphate | intracellular | 2.5.1.54, 4.1.2.15 | VP_RS02600 [VP0546] or VP_RS07780 [VP1616] or aroG [VPA1185] or MetaCyc_GHK4_4425_MONOMER or MetaCyc_GHK4_558_MONOMER or MetaCyc_GHK4_1667_MONOMER | -
MNXR1594_i: 2-Dehydro-3-deoxy-D-arabino-heptonate 7-phosphate phosphate-lyase (cyclyzing) | (-)-3-dehydroquinate + phosphate <=> 7-phospho-2-dehydro-3-deoxy-D-arabino-heptonate | intracellular | 4.2.3.4, 4.6.1.3 | aroB [VP2744] or MetaCyc_GHK4_2838_MONOMER | -
MNXR55047_i: N-(5-Phospho-D-ribosyl)anthranilate:pyrophosphate phosphoribosyl-transferase | anthranilate + 5-phosphoribosyl diphosphate <=> diphosphate(3-) + N-(5-phosphonato-beta-D-ribosyl)anthranilate | intracellular | 2.4.2.18 | trpD [VP1958] or MetaCyc_GHK4_2013_MONOMER | -
MNXR4422_i: N-(5-Phospho-beta-D-ribosyl)anthranilate ketol-isomerase | N-(5-phosphonato-beta-D-ribosyl)anthranilate <=> 1-(2-carboxylatophenylamino)-1-deoxy-D-ribulose 5-phosphate(3-) | intracellular | 5.3.1.24 | trpCF [VP1959] or MetaCyc_GHK4_2014_MONOMER | -
MNXR55233_i: 3-Dehydroquinate hydro-lyase | H2O + 3-Dehydroshikimate <=> (-)-3-dehydroquinate | intracellular | 4.2.1.10 | aroQ [VP2879] or MetaCyc_GHK4_2986_MONOMER | -

Genes: trpB, trpA, MetaCyc_GHK4_3817_MONOMER, MetaCyc_GHK4_2015_MONOMER, MetaCyc_GHK4_2016_MONOMER, VP_RS19660, hisC, VP_RS09230, MetaCyc_GHK4_4169_MONOMER, MetaCyc_GHK4_1951_MONOMER, phhA, VP_RS02600, VP_RS07780, aroG, MetaCyc_GHK4_4425_MONOMER, MetaCyc_GHK4_558_MONOMER, MetaCyc_GHK4_1667_MONOMER, aroC, MetaCyc_GHK4_2259_MONOMER, trpCF, MetaCyc_GHK4_2014_MONOMER, trpD, MetaCyc_GHK4_2013_MONOMER, VP_RS09520, VP_RS09525, MetaCyc_GHK4_2011_MONOMER, MetaCyc_GHK4_3079_MONOMER, MetaCyc_GHK4_2012_MONOMER, tyrA, pheA, MetaCyc_GHK4_567_MONOMER, VP_RS15200, MetaCyc_GHK4_559_MONOMER, aroA, MetaCyc_GHK4_1068_MONOMER, aroK, MetaCyc_GHK4_2839_MONOMER, aroE, MetaCyc_GHK4_3176_MONOMER, aroQ, MetaCyc_GHK4_2986_MONOMER, aroB, MetaCyc_GHK4_2838_MONOMER